One subsystem of Path2Models BMID000000141420, a genome-scale metabolic model of Pseudonocardia dioxanivorans (strain ATCC 55486 / DSM 44775 / JCM 13855 / CB1190): 3 reactions and 1 gene.
The model assigns no subsystems; reactions are grouped by the KEGG pathway of their KEGG reaction, so a group may be only a fragment of its pathway. Arrows are two-way because the pipeline did not curate directions.

- H(+) + S-adenosyl-L-homocysteine + N-acetylpuromycin <=> S-adenosyl-L-methionine + N-acetyl-O-demethylpuromycin in the intracellular. R05676 (EC 2.1.1.38), encoded by MetaCyc_GHMF_265_MONOMER.
- H2O + N-acetylpuromycin <=> acetate + puromycin in the intracellular. R05677, no gene assigned.
- H(+) + NADH(2-) + 3'-keto-3'-dehydroATP <=> ATP + NAD(+) in the intracellular. R05668 (EC 1.-.-.-), no gene assigned.

Subsystem: Puromycin biosynthesis